KBase model GCF_000959245.1: Citrate cycle (TCA cycle)
Organism: Burkholderia ubonensis MSMB22
11 reactions and 12 genes.
The model file names no subsystems; reactions are grouped by the subsystem or pathway that their identifiers have in BiGG, VMH, KEGG or MetaCyc, so a group may be only a fragment of its pathway.

1. (S)-malate:NAD+ oxidoreductase (rxn00248_c0), EC 1.1.1.299, 1.1.1.37
   NAD + L-Malate <=> NADH + Oxaloacetate + H+  (cytosol)
   Genes: BW23_RS06870
   KEGG R00342

2. acetyl-CoA:oxaloacetate C-acetyltransferase (thioester-hydrolysing) (rxn00256_c0), EC 2.3.3.1, 2.3.3.16, 2.3.3.3
   H2O + Acetyl-CoA + Oxaloacetate => CoA + H+ + Citrate  (cytosol)
   Genes: BW23_RS06905
   KEGG R00351

3. citrate hydro-lyase (cis-aconitate-forming) (rxn00974_c0), EC 4.2.1.3, 4.2.1.4
   Citrate <=> H2O + cis-Aconitate  (cytosol)
   Genes: BW23_RS04875 or BW23_RS06850
   KEGG R01325

4. isocitrate hydro-lyase (cis-aconitate-forming) (rxn01388_c0), EC 4.2.1.3
   Isocitrate <=> H2O + cis-Aconitate  (cytosol)
   Genes: BW23_RS04875 or BW23_RS06850
   KEGG R01900

5. Succinate:CoA ligase (ADP-forming) (rxn00285_c0), EC 6.2.1.5
   ATP + CoA + Succinate <=> ADP + Phosphate + Succinyl-CoA  (cytosol)
   Genes: BW23_RS26175 and BW23_RS26180
   KEGG R00405

6. succinyl-CoA:enzyme N6-(dihydrolipoyl)lysine S-succinyltransferase (rxn01872_c0), EC 2.3.1.61
   Succinyl-CoA + Dihydrolipoamide <=> CoA + S-Succinyldihydrolipoamide  (cytosol)
   Genes: BW23_RS16170
   KEGG R02570

7. 3-Carboxy-1-hydroxypropyl-ThPP:lipoamde (rxn02376_c0), EC 1.2.4.2
   Lipoamide + 3-Carboxy-1-hydroxypropyl-ThPP <=> TPP + S-Succinyldihydrolipoamide  (cytosol)
   Genes: BW23_RS16175
   KEGG R03316

8. 2-Oxoglutarate:Thiamin diphosphate 2-oxidoreductase(decarboxylating (rxn00441_c0), EC 1.2.4.2
   2-Oxoglutarate + TPP + H+ => CO2 + 3-Carboxy-1-hydroxypropyl-ThPP  (cytosol)
   Genes: BW23_RS16175
   KEGG R00621

9. (S)-malate hydro-lyase (fumarate-forming) (rxn00799_c0), EC 4.2.1.2
   L-Malate <=> H2O + Fumarate  (cytosol)
   Genes: BW23_RS28275 or BW23_RS18165
   KEGG R01082

10. Isocitrate:NADP+ oxidoreductase (decarboxylating) (rxn01387_c0), EC 1.1.1.42
   NADP + Isocitrate <=> NADPH + H+ + Oxalosuccinate  (cytosol)
   Genes: BW23_RS26755 and BW23_RS26750
   KEGG R01899

11. oxalosuccinate carboxy-lyase (2-oxoglutarate-forming) (rxn00199_c0), EC 1.1.1.42, 4.1.1.-
   H+ + Oxalosuccinate => CO2 + 2-Oxoglutarate  (cytosol)
   Genes: BW23_RS26755 and BW23_RS26750
   KEGG R00268